iANEO_SB607 (Midnighter/FROG): Glutathione metabolism
Organism: an organism or community that the file does not name
3 reactions and 2 genes.
The model file names no subsystems; reactions are grouped by the subsystem or pathway that their identifiers have in BiGG, VMH, KEGG or MetaCyc, so a group may be only a fragment of its pathway.

- H2O + Cys-Gly ⇌ Glycine + L-Cysteine in the cytosol. L-cysteinylglycine dipeptidase (EC 3.4.11.1, 3.4.13.-, 3.4.11.23, 3.4.11.2, 3.4.13.18), encoded by CLNEO_09250.
- L-Glutamate + Cys-Gly → H2O + GSH in the cytosol. glutathione gamma-glutamylaminopeptidase (EC 2.3.2.2, 3.4.19.13), no gene assigned.
- H2O2 + 2 GSH → 2 H2O + Oxidized glutathione in the cytosol. Glutathione:hydrogen-peroxide oxidoreductase (EC 1.11.1.9), encoded by CLNEO_12790.

Genes: CLNEO_09250, CLNEO_12790